AGORA2 Bradyrhizobium japonicum USDA 6: Pyruvate metabolism
Organism: Bradyrhizobium japonicum USDA 6
18 reactions and 45 genes.

1. aldehyde dehydrogenase (aminoacetaldehyde, nad[c]) (AACGLYDH), EC 1.2.1.3
   Aminoacetaldehyde + H2O + NAD+ <=> Glycine + 2 H+ + NADH  (cytosol)
   Genes: g.23376.CDS.4074 or g.23376.CDS.4998 or g.23376.CDS.945 or g.23376.CDS.6109 or g.23376.CDS.132 or g.23376.CDS.4978 or g.23376.CDS.6704 or g.23376.CDS.7292 or g.23376.CDS.5600 or g.23376.CDS.6178 or g.23376.CDS.8294

2. Acetyl-CoA:carbon-dioxide ligase (ADP-forming) (ACCOACL), EC 6.4.1.2
   Acetyl-CoA + Carboxybiotin-carboxyl-carrier protein => Holocarboxylase (biotin covalent bound to Lys residue of apoC) + Malonyl-CoA  (cytosol)
   Genes: g.23376.CDS.854 and g.23376.CDS.186

3. acetoin dehydrogenase (ACTD), EC 1.1.1.5
   (R)-Acetoin + NAD+ => Diacetyl + H+ + NADH  (cytosol)
   Genes: g.23376.CDS.286

4. 2-Oxogluterate synthase (AKGS), EC 1.2.4.2, 1.8.1.4, 2.3.1.61
   CO2 + NADH + Succinyl-CoA => 2-Oxoglutarate + CoA + NAD+  (cytosol)
   Genes: 1037409.3.peg.416 or 1037409.3.peg.418 or 1037409.3.peg.420

5. alcohol dehydrogenase (glycerol) (ALCD19), EC 1.1.1.1
   D-Glyceraldehyde + H+ + NADH <=> Glycerol + NAD+  (cytosol)
   Genes: g.23376.CDS.8734 or g.23376.CDS.4873 or g.23376.CDS.7766 or g.23376.CDS.5573 or g.23376.CDS.8633 or g.23376.CDS.7066 or g.23376.CDS.6907 or g.23376.CDS.1432

6. Dihydroxyacetone phosphotransferase (DHAPT), EC 2.7.1.121
   glycerone + Phosphoenolpyruvate => Dihydroxyacetone phosphate + Pyruvate  (cytosol)
   Genes: g.23376.CDS.2465 or g.23376.CDS.2465 or g.23376.CDS.2306 or g.23376.CDS.2550 or g.23376.CDS.2027

7. pyruvate oxidase (POX), EC 1.2.2.2
   H2O + Pyruvate + Ubiquinone-8 => Acetate + CO2 + Ubiquinol-8  (cytosol)
   Genes: g.23376.CDS.2931

8. acetate kinase (ACKr), EC 2.7.2.1
   Acetate + ATP <=> Acetyl phosphate + ADP  (cytosol)
   Genes: g.23376.CDS.3214 or g.23376.CDS.7908 or g.23376.CDS.5080

9. acylphosphatase (2) (ACYP_2), EC 3.6.1.7
   Acetyl phosphate + H2O => Acetate + H+ + phosphate  (cytosol)
   Genes: g.23376.CDS.4634

10. phosphotransacetylase (PTAr), EC 2.3.1.8
   Acetyl-CoA + phosphate <=> Acetyl phosphate + CoA  (cytosol)
   Genes: g.23376.CDS.5900

11. S lactate acetaldehyde lyase formate forming (LACL)
   L-lactate => Acetaldehyde + Formate  (cytosol)
   Genes: g.23376.CDS.4507

12. (S)-Lactaldehyde:NADP+ oxidoreductase (LALDO3), EC 1.1.1.283, 1.2.1.49
   (S)-lactaldehyde + NADP+ <=> H+ + methylglyoxal + NADPH  (cytosol)
   Genes: g.23376.CDS.3788

13. Lactoylglutathione Lyase (LGTHL), EC 4.4.1.5
   Reduced glutathione + methylglyoxal => (R)-S-lactoylglutathionate(1-)  (cytosol)
   Genes: g.23376.CDS.6770 or g.23376.CDS.3619 or g.23376.CDS.5029 or g.23376.CDS.1139

14. Hydroxyacylglutathione Hydrolase (GLYOX), EC 3.1.2.6
   H2O + (R)-S-lactoylglutathionate(1-) => Reduced glutathione + H+ + D-lactate  (cytosol)
   Genes: g.23376.CDS.576

15. L-Lactate dehydrogenase, irreversible (L_LACD)
   2 Ferricytochrome c + L-lactate => 2 Ferrocytochrome C + 2 H+ + Pyruvate  (cytosol)
   Genes: g.23376.CDS.1534 or g.23376.CDS.2509

16. L-Lactate dehydrogenase (ubiquinone) (L_LACD2), EC 1.1.2.3
   L-lactate + Ubiquinone-8 => Pyruvate + Ubiquinol-8  (cytosol)
   Genes: g.23376.CDS.2509 or g.23376.CDS.1534

17. L-Lactate dehydrogenase (menaquinone) (L_LACD3), EC 1.1.2.3
   L-lactate + Menaquinone 8 => Menaquinol 8 + Pyruvate  (cytosol)
   Genes: g.23376.CDS.2509 or g.23376.CDS.1534

18. phosphoenolpyruvate carboxylase (PPC), EC 4.1.1.31
   CO2 + H2O + Phosphoenolpyruvate => H+ + Oxaloacetate + phosphate  (cytosol)
   Genes: g.23376.CDS.6453